One subsystem of model (chan-csu/OptForce_Bdoh), a genome-scale metabolic model of an organism or community that the file does not name: 7 reactions and 4 genes.
The model file names no subsystems; reactions are grouped by the subsystem or pathway that their identifiers have in BiGG, VMH, KEGG or MetaCyc, so a group may be only a fragment of its pathway.

1. rxn02265
   Hydroxymethylbilane <=> H2O + UroporphyrinogenI

2. Uroporphyrinogen I carboxy-lyase
   4 H+ + UroporphyrinogenI => 4 CO2 + CoproporphyrinogenI

3. Fe(II):oxygen oxidoreductase
   4 H+ + O2 + 4 Fe2+ => 2 H2O + 4 fe3
   Genes: CLAU_0025

4. ATP:cobinamide Cobeta-adenosyltransferase
   ATP + Cobinamide => Triphosphate + Adenosyl cobinamide
   Genes: CLAU_1071

5. alpha-ribazole 5-phosphate phosphatase
   H2O + alpha-Ribazole 5'-phosphate <=> Phosphate + alpha-Ribazole

6. Adenosylcobalamin 5'-phosphate synthase
   alpha-Ribazole + Adenosylcobinamide-GDP <=> H+ + GMP + Calomide
   Genes: CLAU_1421

7. S-Adenosyl-L-methionine:uroporphyrin-III C-methyltransferase
   2 S-Adenosyl-L-methionine + UroporphyrinogenIII => H+ + 2 S-Adenosyl-homocysteine + Precorrin 2
   Genes: CLAU_1086

Subsystem: Porphyrin and chlorophyll metabolism